A KEGG organism pathway
Organism: Mesorhizobium sp. WSM4904 (Prokaryotes > Bacteria > Alphaproteobacteria > Mesorhizobium)
The steps and any description are KEGG's general ones. This genome's genes are matched to them by orthology.
Only part of this genome's gene assignments is listed here.

## Reactions
  D-Fructose 1,6-bisphosphate => D-Fructose 6-phosphate. D-Fructose 1,6-bisphosphate + H2O <=> D-Fructose 6-phosphate + Orthophosphate (R00762, EC 3.1.3.11). Catalysed by fructose-1,6-bisphosphatase I: QAZ47_15510; fructose-1,6-bisphosphatase II / sedoheptulose-1,7-bisphosphatase: glpX (QAZ47_18470).
  D-Fructose 1,6-bisphosphate <=> D-Glyceraldehyde 3-phosphate. D-Fructose 1,6-bisphosphate <=> Glycerone phosphate + D-Glyceraldehyde 3-phosphate (R01068, EC 4.1.2.13). Catalysed by fructose-bisphosphate aldolase, class II: fba (QAZ47_15495), fba (QAZ47_29320).
  D-Glyceraldehyde 3-phosphate <=> Glycerone phosphate (R01015, EC 5.3.1.1). Catalysed by triosephosphate isomerase (TIM): tpiA (QAZ47_20550).
  D-Fructose 1-phosphate <=> Glycerone phosphate + D-Glyceraldehyde (R02568, EC 4.1.2.13). Catalysed by fructose-bisphosphate aldolase, class II: fba.
  L-Rhamnose <=> L-Rhamnulose (R02437, EC 5.3.1.14). Catalysed by L-rhamnose isomerase / sugar isomerase: rhaI (QAZ47_31600).
  alpha-D-Glucose <=> D-Fructose (R00878, EC 5.3.1.5). Catalysed by xylose isomerase: xylA (QAZ47_01950).
  L-Fuculose 1-phosphate => (S)-Lactaldehyde + Glycerone phosphate. L-Fuculose 1-phosphate <=> Glycerone phosphate + (S)-Lactaldehyde (R02262, EC 4.1.2.17). Catalysed by L-fuculose-phosphate aldolase: QAZ47_30225.
  D-Allose => D-Allose 6-phosphate. ATP + D-Allose <=> ADP + D-Allose 6-phosphate (R03576, EC 2.7.1.55). Catalysed by allose kinase: QAZ47_30110.

Name of this pathway: Fructose and mannose metabolism - Mesorhizobium sp. WSM4904
KEGG pathway mews00051
Class: Metabolism > Carbohydrate metabolism
